Pantothenate and CoA biosynthesis - Staphylococcus xylosus HKUOPL8
KEGG pathway sxy00770
Organism: Staphylococcus xylosus HKUOPL8 (Prokaryotes > Bacteria > Bacilli > Staphylococcus)
Derived from the reference map by orthology, which does not show that the pathway is active here.
Class: Metabolism > Metabolism of cofactors and vitamins

[Pantothenate biosynthesis, valine/L-aspartate => pantothenate (module M00119, complete in this genome)]
1. L-Valine <=> 3-Methyl-2-oxobutanoic acid. L-Valine + 2-Oxoglutarate <=> 3-Methyl-2-oxobutanoic acid + L-Glutamate (R01214, EC 2.6.1.42). Catalysed by branched-chain amino acid aminotransferase: BE24_00510.
2. 3-Methyl-2-oxobutanoic acid => 2-Dehydropantoate. 5,10-Methylenetetrahydrofolate + 3-Methyl-2-oxobutanoic acid + H2O <=> Tetrahydrofolate + 2-Dehydropantoate (R01226, EC 2.1.2.11). Catalysed by 3-methyl-2-oxobutanoate hydroxymethyltransferase: BE24_11235.
3. 2-Dehydropantoate <=> (R)-Pantoate. (R)-Pantoate + NADP+ <=> 2-Dehydropantoate + NADPH + H+ (R02472, EC 1.1.1.169). Catalysed by 2-dehydropantoate 2-reductase: BE24_11240, BE24_10765.
4. New starting compound: L-Aspartate => beta-Alanine. L-Aspartate <=> beta-Alanine + CO2 (R00489, EC 4.1.1.11). Catalysed by aspartate 1-decarboxylase: BE24_06895.
5. (R)-Pantoate + beta-Alanine => Pantothenate. ATP + (R)-Pantoate + beta-Alanine <=> AMP + Diphosphate + Pantothenate (R02473, EC 6.3.2.1). Catalysed by pantoate--beta-alanine ligase: BE24_11230.

[Coenzyme A biosynthesis, pantothenate => CoA (module M00120, complete in this genome)]
1. Pantothenate => D-4'-Phosphopantothenate. ATP + Pantothenate <=> ADP + D-4'-Phosphopantothenate (R03018, EC 2.7.1.33). Catalysed by type II pantothenate kinase: BE24_08115.
2. D-4'-Phosphopantothenate => (R)-4'-Phosphopantothenoyl-L-cysteine. CTP + D-4'-Phosphopantothenate + L-Cysteine <=> CMP + Diphosphate + (R)-4'-Phosphopantothenoyl-L-cysteine (R04231, EC 6.3.2.5). Catalysed by phosphopantothenoylcysteine decarboxylase / phosphopantothenate---cysteine ligase: BE24_03310.
3. (R)-4'-Phosphopantothenoyl-L-cysteine => Pantetheine 4'-phosphate. (R)-4'-Phosphopantothenoyl-L-cysteine <=> Pantetheine 4'-phosphate + CO2 (R03269, EC 4.1.1.36). Catalysed by phosphopantothenoylcysteine decarboxylase / phosphopantothenate---cysteine ligase: BE24_03310.
4. Pantetheine 4'-phosphate <=> Dephospho-CoA. ATP + Pantetheine 4'-phosphate <=> Diphosphate + Dephospho-CoA (R03035, EC 2.7.7.3). Catalysed by pantetheine-phosphate adenylyltransferase: coaD (BE24_02955).
5. Dephospho-CoA => CoA. ATP + Dephospho-CoA <=> ADP + CoA (R00130, EC 2.7.1.24). Catalysed by dephospho-CoA kinase: BE24_06080.

[Further reactions]
* 3-Aminopropanal => beta-Alanine. 3-Aminopropanal + NAD+ + H2O <=> beta-Alanine + NADH + H+ (R00904, EC 1.2.1.3). Catalysed by aldehyde dehydrogenase (NAD+): BE24_08080, BE24_12890.
* CoA + Apo-[acyl-carrier protein] => Acyl-carrier protein + Adenosine 3',5'-bisphosphate. CoA + Apo-[acyl-carrier protein] <=> Adenosine 3',5'-bisphosphate + Acyl-carrier protein (R01625, EC 2.7.8.7, 2.7.8.-). Catalysed by holo-[acyl-carrier protein] synthase: BE24_07860; 4'-phosphopantetheinyl transferase: BE24_13055, BE24_10740.
* Pyruvate => (S)-2-Acetolactate. (S)-2-Acetolactate + CO2 <=> 2 Pyruvate (R00226, EC 2.2.1.6). Catalysed by acetolactate synthase I/II/III large subunit: BE24_07735; acetolactate synthase I/III small subunit: BE24_07740.
* (S)-2-Acetolactate => (R)-2,3-Dihydroxy-3-methylbutanoate. (R)-2,3-Dihydroxy-3-methylbutanoate + NADP+ <=> (S)-2-Acetolactate + NADPH + H+ (R04439, EC 1.1.1.86). Catalysed by ketol-acid reductoisomerase: BE24_07745.
* (R)-2,3-Dihydroxy-3-methylbutanoate => 3-Methyl-2-oxobutanoic acid. (R)-2,3-Dihydroxy-3-methylbutanoate <=> 3-Methyl-2-oxobutanoic acid + H2O (R04441, EC 4.2.1.9). Catalysed by dihydroxy-acid dehydratase: BE24_07730, BE24_13650.
* 3-Ureidopropionate => beta-Alanine. 3-Ureidopropionate + H2O <=> beta-Alanine + CO2 + Ammonia (R00905, EC 3.5.1.6). Catalysed by beta-ureidopropionase / N-carbamoyl-L-amino-acid hydrolase: BE24_13520.
* Pantetheine => Pantetheine 4'-phosphate. ATP + Pantetheine <=> ADP + Pantetheine 4'-phosphate (R02971, EC 2.7.1.33). Catalysed by type II pantothenate kinase: BE24_08115.
* N-((R)-Pantothenoyl)-L-cysteine => (R)-4'-Phosphopantothenoyl-L-cysteine. ATP + N-((R)-Pantothenoyl)-L-cysteine <=> ADP + (R)-4'-Phosphopantothenoyl-L-cysteine (R04391, EC 2.7.1.33). Catalysed by type II pantothenate kinase: BE24_08115.

[Modules complete in this genome]
* Valine/isoleucine biosynthesis, pyruvate => valine / 2-oxobutanoate => isoleucine (M00019)
* Pantothenate biosynthesis, valine/L-aspartate => pantothenate (M00119)
* Coenzyme A biosynthesis, pantothenate => CoA (M00120)
